One subsystem of AGORA2 Enterococcus faecalis Com 6, a genome-scale metabolic model of Enterococcus faecalis Com 6, version 2.01: 174 reactions and 117 genes.

- ATP + H2O -> ADP + H+ + phosphate in the cytosol. Demand for ATP, Cytosolic, no gene assigned.
- -> DNA replication in the cytosol. DNA replication, encoded by UE7_RS09890 and (UE7_RS06600 or UE7_RS08845) and (UE7_RS12340 or UE7_RS12310 or UE7_RS03400) and UE7_RS09830 and UE7_RS13350 and UE7_RS10220 and UE7_RS05860 and UE7_RS03365 and UE7_RS10375 and UE7_RS14700 and UE7_RS14610 and UE7_RS03385 and UE7_RS05855 and UE7_RS03390 and UE7_RS15985 and UE7_RS10215 and UE7_RS09750 and unknown gene and UE7_RS09835 and unknown gene and UE7_RS15860 and UE7_RS07410 and UE7_RS03370.
- -> Protein biosynthesis in the cytosol. Protein biosynthesis, encoded by UE7_RS08070 and UE7_RS04280 and UE7_RS03395 and UE7_RS04230 and UE7_RS04125 and UE7_RS04430 and UE7_RS08075 and UE7_RS13000 and UE7_RS06825 and UE7_RS05870 and UE7_RS14390 and UE7_RS04215 and (UE7_RS14460 or UE7_RS16335 or UE7_RS14795) and UE7_RS04210 and UE7_RS05875 and UE7_RS04195 and UE7_RS03405 and UE7_RS15975 and UE7_RS04240 and UE7_RS16420 and UE7_RS05880 and UE7_RS03575 and UE7_RS09375 and UE7_RS06750 and UE7_RS15730 and UE7_RS14805 and UE7_RS04205 and UE7_RS11555 and UE7_RS07050 and (UE7_RS12520 or UE7_RS14220) and UE7_RS13465 and UE7_RS07430 and UE7_RS08345 and UE7_RS04455 and UE7_RS04190 and UE7_RS04200 and UE7_RS15940 and UE7_RS03360 and UE7_RS04295 and UE7_RS04175 and (UE7_RS10800 or UE7_RS05330) and UE7_RS03565 and UE7_RS04165 and UE7_RS06755 and UE7_RS04285 and UE7_RS14400 and UE7_RS16415 and UE7_RS04275 and UE7_RS04255 and UE7_RS04170 and UE7_RS11215 and (UE7_RS03155 or UE7_RS03830) and UE7_RS04235 and (UE7_RS04225 or UE7_RS16330) and UE7_RS13205 and UE7_RS10590 and UE7_RS15705 and UE7_RS04245 and UE7_RS04130 and UE7_RS04250 and UE7_RS13160 and UE7_RS04160 and UE7_RS07210 and UE7_RS14395 and unknown gene and UE7_RS06225 and UE7_RS13335 and UE7_RS07040 and UE7_RS04220 and UE7_RS11560 and UE7_RS13130 and UE7_RS04155 and UE7_RS04185 and UE7_RS13165 and UE7_RS03415 and UE7_RS04180 and UE7_RS15185.
- -> RNA transcription in the cytosol. RNA transcription, encoded by UE7_RS08435 and UE7_RS03355 and UE7_RS11220 and unknown genes and UE7_RS08795 and UE7_RS15865 and UE7_RS16450 and UE7_RS08430 and UE7_RS04290 and UE7_RS09925 and UE7_RS16445 and UE7_RS09755.
Boundary reactions, cytosol, leaves the system: 2-(Hydroxymethyl)phenol; 4-Hydroxy-benzyl alcohol; 5-deoxyribose; 5-Methylthio-D-ribose; glycolaldehyde; Hydroquinone; Sodium; teichuronic acid (GlcA + GalNac, 45 repeating unit).
Boundary reactions, cytosol, both ways: 4,5-dihydroxy-2,3-pentanedione; Produced biomass; Peptidoglycan polymer (n-1 subunits).
Boundary reactions, extracellular space, both ways: 1,5-Diaminopentane; 2-Oxobutanoate; L-dopa; 4-Aminobenzoate; 4-Amino-5-hydroxymethyl-2-methylpyrimidine; 5-Fluorouracil; 5-Methyltetrahydrofolate; Acetate; Acetaldehyde; N-acetyl-D-glucosamine; (R)-Acetoin; Adenine; Adenosine; Adenosylcobalamin; L-alanine; L-alanyl-L-aspartate; L-alanyl-L-glutamine; L-alanyl-L-glutamate; L-alanylglycine; L-alanyl-L-histidine; L-alanyl-L-leucine; L-alanyl-L-threonine; Allantoin; L-arabinose; Arbutin; L-arginine; Arsenobetaine; L-asparagine; L-aspartate; Biotin; calcium(2+); Cob(I)alamin; Cob(II)alamin; Cadmium; cellobiose; L-cysteinylglycine; Choline; Choline sulfate; Citrate; Chloride; Carbon dioxide; Co2+; L-Carnitine; cytosine; crotonobetaine; Cu2+; L-cysteine; Gemcitabine; 2,2-Difluorodeoxyuridine; Dopamine; 2-deoxy-D-ribose; Ethanolamine; Ethanol; 5-Fluorocytosine; Fe2+; Fe3+; Ferrichrome; Folate; Formate; D-Fructose; D-Galactose; galactitol; D-Glucosamine; gamma-butyrobetaine; D-glucose; D-gluconate; L-glutamine; L-glutamate; Glycine; Glycyl-L-asparagine; Glycyl-L-aspartate; glycine betaine; Glycerol; Gly-Cys; Glycyl-L-glutamine; Glycyl-L-glutamate; Glycylleucine; Glycyl-L-methionine; Glycylphenylalanine; Glycylproline; Glycyl-L-tyrosine; Guanine; proton; Water; Hydrogen sulfide; Hg2+; L-histidine; Hypoxanthine; L-isoleucine; potassium; Kestose (2 fru, 1 glc inulin-type fructo-oligosaccharide); Kestopentaose (4 fru, 1 glc inulin-type fructo-oligosaccharide); Kestotetraose (3 fru, 1 glc inulin-type fructo-oligosaccharide); L-lactate; Lactulose; Lactose; L-leucine; L-lysine; L-malate; Maltose; Maltohexaose; maltotriose; D-Mannose; D-Methionine; L-methionine; L-methionyl-L-alanine; L-methionine-R-sulfoxide; L-Methionine Sulfoxide; magnesium; Mn2+; D-Mannitol; Menaquinone 7; Menaquinone 8; Sodium; Nicotinate; Ammonium; NMN; Nitrite; Nitrate; O2; Ornithine; Lead; L-phenylalanine; Protoheme; hydrogenphosphate; (R)-Pantothenate; Diphosphate; L-proline; Putrescine; Pyridoxamine; Pyridoxal; Pyridoxine; Pyruvate; Ubiquinone-8; R406; R788 (Fostamatinib); D-ribose; Riboflavin; Salicin; D-glucitol; L-serine; sulfate; Spermidine; Succinate; Sucrose; 5,6,7,8-Tetrahydrofolate; Thiamin; L-threonine; trimethylamine; Trimethylamine N-oxide.
Boundary reactions, extracellular space, both ways: Trehalose; L-tryptophan; Tyramine; L-tyrosine; uracil; Urea; L-valine; Xanthine; Zinc.

Genes: UE7_RS09890, UE7_RS06600, UE7_RS08845, UE7_RS12340, UE7_RS12310, UE7_RS03400, UE7_RS09830, UE7_RS13350, UE7_RS10220, UE7_RS05860, UE7_RS03365, UE7_RS10375, UE7_RS14700, UE7_RS14610, UE7_RS03385, UE7_RS05855, UE7_RS03390, UE7_RS15985, UE7_RS10215, UE7_RS09750, UE7_RS09835, UE7_RS15860, UE7_RS07410, UE7_RS03370, UE7_RS08070, UE7_RS04280, UE7_RS03395, UE7_RS04230, UE7_RS04125, UE7_RS04430, UE7_RS08075, UE7_RS13000, UE7_RS06825, UE7_RS05870, UE7_RS14390, UE7_RS04215, UE7_RS14460, UE7_RS16335, UE7_RS14795, UE7_RS04210, UE7_RS05875, UE7_RS04195, UE7_RS03405, UE7_RS15975, UE7_RS04240, UE7_RS16420, UE7_RS05880, UE7_RS03575, UE7_RS09375, UE7_RS06750, UE7_RS15730, UE7_RS14805, UE7_RS04205, UE7_RS11555, UE7_RS07050, UE7_RS12520, UE7_RS14220, UE7_RS13465, UE7_RS07430, UE7_RS08345, UE7_RS04455, UE7_RS04190, UE7_RS04200, UE7_RS15940, UE7_RS03360, UE7_RS04295, UE7_RS04175, UE7_RS10800, UE7_RS05330, UE7_RS03565, UE7_RS04165, UE7_RS06755, UE7_RS04285, UE7_RS14400, UE7_RS16415, UE7_RS04275, UE7_RS04255, UE7_RS04170, UE7_RS11215, UE7_RS03155, UE7_RS03830, UE7_RS04235, UE7_RS04225, UE7_RS16330, UE7_RS13205, UE7_RS10590, UE7_RS15705, UE7_RS04245, UE7_RS04130, UE7_RS04250, UE7_RS13160, UE7_RS04160, UE7_RS07210, UE7_RS14395, UE7_RS06225, UE7_RS13335, UE7_RS07040, UE7_RS04220, UE7_RS11560, UE7_RS13130, UE7_RS04155, UE7_RS04185, UE7_RS13165, UE7_RS03415, UE7_RS04180, UE7_RS15185, UE7_RS08435, UE7_RS03355, UE7_RS11220, UE7_RS08795, UE7_RS15865, UE7_RS16450, UE7_RS08430, UE7_RS04290, UE7_RS09925, UE7_RS16445, UE7_RS09755

Subsystem: Exchange/demand reaction